RA1 (SystemsBioinformatics/pub-data): Lipopolysaccharide biosynthesis
Organism: Pseudomonas putida KT2440
19 reactions and 19 genes.

reaction | equation | compartment | EC | gene rule | PMID
R03254: phosphoenolpyruvate:D-arabinose-5-phosphate C-(1-carboxyvinyl)transferase (phosphate-hydrolysing, 2-carboxy-2-oxoethyl-forming); | Orthophosphate + 3-Deoxy-D-manno-octulosonate 8-phosphate ⇌ H2O + Phosphoenolpyruvate + D-Arabinose 5-phosphate | system | 2.5.1.55 | PP_1611 or PP_1807 | -
R01530: D-arabinose-5-phosphate aldose-ketose-isomerase | D-Arabinose 5-phosphate ⇌ D-Ribulose 5-phosphate | system | 5.3.1.13 | PP_0957 or PP_1806 | -
R03350: 3-Deoxy-D-manno-octulosonate-8-phosphate 8-phosphohydrolase | H2O + 3-Deoxy-D-manno-octulosonate 8-phosphate ⇌ Orthophosphate + 3-Deoxy-D-manno-octulosonate | system | 3.1.3.45 | PP_0956 | -
R03351: CTP:3-deoxy-D-manno-octulosonate cytidylyltransferase | CTP + 3-Deoxy-D-manno-octulosonate ⇌ Diphosphate + CMP-3-deoxy-D-manno-octulosonate | system | 2.7.7.38 | PP_1902 | -
R04658: CMP-3-deoxy-D-manno-oct-2-ulosonate:lipid IVA 3-deoxy-D-manno-oct-2-ulosonate transferase | CMP-3-deoxy-D-manno-octulosonate + 2,3,2'3'-Tetrakis(3-hydroxytetradecanoyl)-D-glucosaminyl-1,6-beta-D-glucosamine 1,4'-bisphosphate ⇌ CMP + 3-Deoxy-D-manno-octulosonyl-lipid IV(A) | system | 2.4.99.12 | PP_4928 | -
R05074: CMP-3-deoxy-D-manno-oct-2-ulosonate:(KDO)-lipid IVA 3-deoxy-D-manno-oct-2-ulosonate transferase | CMP-3-deoxy-D-manno-octulosonate + 3-Deoxy-D-manno-octulosonyl-lipid IV(A) ⇌ CMP + Di[3-deoxy-D-manno-octulosonyl]-lipid IV(A) | system | 2.4.99.13 | PP_4928 | -
R05146: dodecanoyl-[acyl-carrier protein]:KDO2-lipid IV(A) O-dodecanoyltransferase | Dodecanoyl-[acyl-carrier protein] + Di[3-deoxy-D-manno-octulosonyl]-lipid IV(A) ⇌ Acyl-carrier protein + Lauroyl-KDO2-lipid IV(A) | system | 2.3.1.241 | PP_1735 or PP_0063 | -
R04550: (3R)-3-hydroxymyristoyl-[acyl-carrier protein]:UDP-3-O-[(3R)-3-hydroxymyristoyl]-alpha-D-glucosamine N-acetyltransferase | (3R)-3-Hydroxytetradecanoyl-[acyl-carrier protein] + UDP-3-O-(3-hydroxytetradecanoyl)-D-glucosamine ⇌ Acyl-carrier protein + UDP-2,3-bis(3-hydroxytetradecanoyl)glucosamine | system | 2.3.1.191 | PP_1601 | -
R04567: (R)-3-Hydroxytetradecanoly-[acyl-carrier-protein]:UDP-N-acetyl-glucosamine 3-O-(3-hydroxytetradecanoyl)transferase | UDP-N-acetyl-alpha-D-glucosamine + (3R)-3-Hydroxytetradecanoyl-[acyl-carrier protein] ⇌ Acyl-carrier protein + UDP-3-O-(3-hydroxytetradecanoyl)-N-acetylglucosamine | system | 2.3.1.129 | PP_1603 | -
R04587: UDP-3-O-[(3R)-3-hydroxymyristoyl]-N-acetylglucosamine amidohydrolase | H2O + UDP-3-O-(3-hydroxytetradecanoyl)-N-acetylglucosamine ⇌ Acetate + UDP-3-O-(3-hydroxytetradecanoyl)-D-glucosamine | system | 3.5.1.108 | PP_1602 or PP_1343 | -
R04549: UDP-2,3-bis[(3R)-3-hydroxymyristoyl]-alpha-D-glucosamine 2,3-bis[(3R)-3-hydroxymyristoyl]-beta-D-glucosaminyl 1-phosphate phosphohydrolase | H2O + UDP-2,3-bis(3-hydroxytetradecanoyl)glucosamine ⇌ UMP + Lipid X | system | 3.6.1.54 | PP_2902 | -
R04606: UDP-2,3-bis(3-hydroxytetradecanoyl)glucosamine:2,3-bis-(3-hydroxytetradecanoyl)-alpha-D-glucosaminyl-1-phosphate 2,3-bis(3-hydroxytetradecanoyl)-glucosaminyltransferase | UDP-2,3-bis(3-hydroxytetradecanoyl)glucosamine + Lipid X ⇌ UDP + Lipid A disaccharide | system | 2.4.1.182 | PP_1604 | -
R04657: ATP:2,3,2',3'-tetrakis(3-hydroxytetradecanoyl)-D-glucosaminyl-beta-D-1,6-glucosaminyl-alpha-phosphate 4-O'-phosphotransferase | ATP + Lipid A disaccharide ⇌ ADP + 2,3,2'3'-Tetrakis(3-hydroxytetradecanoyl)-D-glucosaminyl-1,6-beta-D-glucosamine 1,4'-bisphosphate | system | 2.7.1.130 | PP_1900 | -
R05645: D-glycero-beta-D-manno-heptose-7-phosphate aldose-ketose-isomerase | Sedoheptulose 7-phosphate ⇌ D-glycero-beta-D-manno-Heptose 7-phosphate | system | 5.3.1.28 | PP_1323 | -
R05646: ATP:D-glycero-beta-D-manno-heptose 7-phosphate 1-phosphotransferase | ATP + D-glycero-beta-D-manno-Heptose 7-phosphate ⇌ ADP + D-glycero-beta-D-manno-Heptose 1,7-bisphosphate | system | 2.7.1.167 | PP_4934 | -
R05647: D-glycero-beta-D-manno-heptose 1,7-bisphosphate 7-phosphohydrolase | H2O + D-glycero-beta-D-manno-Heptose 1,7-bisphosphate ⇌ Orthophosphate + D-glycero-beta-D-manno-Heptose 1-phosphate | system | 3.1.3.82 | PP_0059 | -
R05644: ATP:D-glycero-beta-D-manno-heptose 1-phosphate adenylyltransferase | ATP + D-glycero-beta-D-manno-Heptose 1-phosphate ⇌ Diphosphate + ADP-D-glycero-beta-D-manno-heptose | system | 2.7.7.70 | PP_4934 | -
R09769: D-glycero-alpha-D-manno-heptose 7-phosphate aldose-ketose-isomerase | Sedoheptulose 7-phosphate → D-glycero-alpha-D-manno-Heptose 7-phosphate | system | 5.3.1.28 | PP_1323 | -
R09771: D-glycero-alpha-D-manno-heptose 1,7-bisphosphate 7-phosphohydrolase | H2O + D-glycero-alpha-D-manno-Heptose 1,7-bisphosphate → Orthophosphate + D-glycero-alpha-D-manno-Heptose 1-phosphate | system | 3.1.3.83 | PP_0059 | -

Genes: PP_0957, PP_1806, PP_1611, PP_1807, PP_0956, PP_1902, PP_2902, PP_1601, PP_1603, PP_1602, PP_1343, PP_1604, PP_1900, PP_4928, PP_1735, PP_0063, PP_4934, PP_1323, PP_0059